Butanoate metabolism in an organism or community that the file does not name
Subsystem of 1496.2544.PATRIC.KEGGprot.bhi (csbl/cdifficile_diet_interactions), a genome-scale metabolic model of an organism or community that the file does not name. It holds 7 reactions and 16 genes.
The model file names no subsystems; reactions are grouped by the subsystem or pathway that their identifiers have in BiGG, VMH, KEGG or MetaCyc, so a group may be only a fragment of its pathway.
Identifiers like cdf:CD630_24250 are KEGG genes, often of other species, which seem to stand in for this genome's matching genes.

reaction | equation | compartment | EC | gene rule | PMID
rxn00871_c: Butanoyl-Coa:Phosphate Butanoyltransferase | Phosphate + Butyryl-CoA <-> Butanoylphosphate + CoA | cytosol | 2.3.1.19 | cdf:CD630_24250 or cni:Calni_0776 or ddf:DEFDS_1240 or cdf:CD630_07150 or cdf:CD630_01120 | -
rxn01236_c: Atp:Butanoate 1-Phosphotransferase | ATP + Butyrate <-> ADP + Butanoylphosphate | cytosol | 2.7.2.7 | cdf:CD630_01130 or cdf:CD630_24260 or cdf:CD630_23790 | -
rxn02171_c: Vinylacetyl-CoA delta3-delta2-isomerase | 3-Butenoyl-CoA <-> Crotonyl-CoA | cytosol | 5.3.3.3 | cdf:CD630_23410 | -
rxn16140_c: Succinate-Semialdehyde:Nadp+ Oxidoreductase (Coa-Acylating) | NADPH + H+ + Succinyl-CoA <-> NADP + CoA + 4-Oxobutanoate | cytosol | 1.2.1.76 | cdf:CD630_23420 | -
rxn38972_c: 4-Hydroxybutanoate:NAD+ oxidoreductase | NADH + H+ + 4-Oxobutanoate <-> NAD + 4-Hydroxybutanoate | cytosol | 1.1.1.61, 1.2.1.16 | cdc:CD196_2181 | -
rxn25216_c: RXN-8889 | 4-Hydroxybutanoate + Acetyl-CoA <-> Acetate + 4-Hydroxybutyryl-CoA | cytosol | 2.8.3.- | cdf:CD630_23390 or med:MELS_0437 or ctyk:CTK_C07660 | -
rxn00875_c: Butanoyl-CoA:acetate CoA-transferase | Butyryl-CoA + Acetate <-> Butyrate + Acetyl-CoA | cytosol | 2.8.3.8 | cdc:CD196_2518 or cdc:CD196_2519 | -